One subsystem of AGORA2 Mycobacterium tuberculosis H37Rv, a genome-scale metabolic model of Mycobacterium tuberculosis H37Rv, version 2.01: 18 reactions and 12 genes.
Reactions are grouped by the subsystem they have in other AGORA2 strains.

1. 1-deoxy-D-xylulose 5-phosphate synthase, EC 4.1.3.37
   Glyceraldehyde 3-phosphate + H+ + Pyruvate => CO2 + 1-deoxy-D-xylulose 5-phosphate  (cytoplasm)
   Genes: Mycobacterium_tuberculosis_H37Rv.RAST.CDS.3717 or Mycobacterium_tuberculosis_H37Rv.RAST.CDS.2945

2. 1-deoxy-D-xylulose reductoisomerase, reversible, EC 1.1.1.267
   1-deoxy-D-xylulose 5-phosphate + H+ + NADPH <=> 2-C-methyl-D-erythritol 4-phosphate + NADP+  (cytoplasm)
   Genes: Mycobacterium_tuberculosis_H37Rv.RAST.CDS.3152

3. 2-C-methyl-D-erythritol 4-phosphate cytidylyltransferase, EC 2.7.7.60
   2-C-methyl-D-erythritol 4-phosphate + CTP + H+ => 4-(cytidine 5-diphospho)-2-C-methyl-D-erythritol + Diphosphate  (cytoplasm)
   Genes: Mycobacterium_tuberculosis_H37Rv.RAST.CDS.3937

4. 4-(cytidine 5-diphospho)-2-C-methyl-D-erythritol kinase, EC 2.7.1.148
   4-(cytidine 5-diphospho)-2-C-methyl-D-erythritol + ATP => 2-phospho-4-(cytidine 5-diphospho)-2-C-methyl-D-erythritol + ADP + H+  (cytoplasm)
   Genes: Mycobacterium_tuberculosis_H37Rv.RAST.CDS.1106

5. 2-C-methyl-D-erythritol 2,4-cyclodiphosphate synthase, EC 4.6.1.12
   2-phospho-4-(cytidine 5-diphospho)-2-C-methyl-D-erythritol => 2-C-methyl-D-erythritol 2,4-cyclodiphosphate + CMP  (cytoplasm)
   Genes: Mycobacterium_tuberculosis_H37Rv.RAST.CDS.3936

6. 2C-methyl-D-erythritol 2,4 cyclodiphosphate dehydratase, EC 1.17.7.1
   2-C-methyl-D-erythritol 2,4-cyclodiphosphate + NADH => 1-hydroxy-2-methyl-2-(E)-butenyl 4-diphosphate + H2O + NAD+  (cytoplasm)
   Genes: Mycobacterium_tuberculosis_H37Rv.RAST.CDS.3150

7. 1-hydroxy-2-methyl-2-(E)-butenyl 4-diphosphate reductase (dmpp), EC 1.17.1.2
   1-hydroxy-2-methyl-2-(E)-butenyl 4-diphosphate + H+ + NADH => Dimethylallyl diphosphate + H2O + NAD+  (cytoplasm)
   Genes: Mycobacterium_tuberculosis_H37Rv.RAST.CDS.1220 or Mycobacterium_tuberculosis_H37Rv.RAST.CDS.3721

8. 4-hydroxy-3-methylbut-2-enyl diphosphate reductase (NADP), reversible, EC 1.17.1.2
   1-hydroxy-2-methyl-2-(E)-butenyl 4-diphosphate + H+ + NADPH <=> Dimethylallyl diphosphate + H2O + NADP+  (cytoplasm)
   Genes: Mycobacterium_tuberculosis_H37Rv.RAST.CDS.1220 or Mycobacterium_tuberculosis_H37Rv.RAST.CDS.3721

9. 1-hydroxy-2-methyl-2-(E)-butenyl 4-diphosphate reductase (ipdp), EC 1.17.1.2
   1-hydroxy-2-methyl-2-(E)-butenyl 4-diphosphate + H+ + NADH => H2O + Isopentenyl diphosphate + NAD+  (cytoplasm)
   Genes: Mycobacterium_tuberculosis_H37Rv.RAST.CDS.1220 or Mycobacterium_tuberculosis_H37Rv.RAST.CDS.3721

10. geranylgeranyltranstransferase, EC 2.5.1.81
   2-trans,6-trans,10-trans-geranylgeranyl diphosphate(3-) + Isopentenyl diphosphate => all-trans-Pentaprenyl diphosphate + Diphosphate  (cytoplasm)
   Genes: Mycobacterium_tuberculosis_H37Rv.RAST.CDS.612 or Mycobacterium_tuberculosis_H37Rv.RAST.CDS.1082

11. trans-pentaprenyltranstransferase, EC 2.5.1.90
   Isopentenyl diphosphate + all-trans-Pentaprenyl diphosphate => all-trans-Hexaprenyl diphosphate + Diphosphate  (cytoplasm)
   Genes: Mycobacterium_tuberculosis_H37Rv.RAST.CDS.612 or Mycobacterium_tuberculosis_H37Rv.RAST.CDS.1082

12. trans-hexaprenyltranstransferase, EC 2.5.1.30
   all-trans-Hexaprenyl diphosphate + Isopentenyl diphosphate => all-trans-Heptaprenyl diphosphate + Diphosphate  (cytoplasm)
   Genes: Mycobacterium_tuberculosis_H37Rv.RAST.CDS.612 or Mycobacterium_tuberculosis_H37Rv.RAST.CDS.1082

13. all-trans-Heptaprenyltransferase, EC 2.5.1.90
   all-trans-Heptaprenyl diphosphate + Isopentenyl diphosphate => all-trans-Octaprenyl diphosphate + Diphosphate  (cytoplasm)
   Genes: Mycobacterium_tuberculosis_H37Rv.RAST.CDS.1082 or Mycobacterium_tuberculosis_H37Rv.RAST.CDS.612

14. All-trans-Octaprenyltransferase
   Isopentenyl diphosphate + all-trans-Octaprenyl diphosphate => all-trans-Nonaprenyl diphosphate; solanesyl diphosphate + Diphosphate  (cytoplasm)
   Genes: Mycobacterium_tuberculosis_H37Rv.RAST.CDS.612 or Mycobacterium_tuberculosis_H37Rv.RAST.CDS.1082

15. isopentenyl-diphosphateNAD(P)+ oxidoreductase, EC 1.17.1.2
   1-hydroxy-2-methyl-2-(E)-butenyl 4-diphosphate + H+ + NADPH => H2O + Isopentenyl diphosphate + NADP+  (cytoplasm)
   Genes: Mycobacterium_tuberculosis_H37Rv.RAST.CDS.3721 or Mycobacterium_tuberculosis_H37Rv.RAST.CDS.1220

16. geranylgeranyltransferase, EC 2.5.1.32
   2 2-trans,6-trans,10-trans-geranylgeranyl diphosphate(3-) <=> Prephytoene diphosphate + Diphosphate  (cytoplasm)
   Genes: Mycobacterium_tuberculosis_H37Rv.RAST.CDS.3737

17. geranylgeranyltransferase, EC 2.5.1.32
   Prephytoene diphosphate <=> Phytoene + Diphosphate  (cytoplasm)
   Genes: Mycobacterium_tuberculosis_H37Rv.RAST.CDS.3737

18. geranylgeranyltransferase, EC 2.5.1.32
   Prephytoene diphosphate <=> 15-cis-Phytoene + Diphosphate  (cytoplasm)
   Genes: Mycobacterium_tuberculosis_H37Rv.RAST.CDS.3737

Genes: Mycobacterium_tuberculosis_H37Rv.RAST.CDS.1106, Mycobacterium_tuberculosis_H37Rv.RAST.CDS.1220, Mycobacterium_tuberculosis_H37Rv.RAST.CDS.3721, Mycobacterium_tuberculosis_H37Rv.RAST.CDS.3152, Mycobacterium_tuberculosis_H37Rv.RAST.CDS.3717, Mycobacterium_tuberculosis_H37Rv.RAST.CDS.2945, Mycobacterium_tuberculosis_H37Rv.RAST.CDS.3737, Mycobacterium_tuberculosis_H37Rv.RAST.CDS.612, Mycobacterium_tuberculosis_H37Rv.RAST.CDS.1082, Mycobacterium_tuberculosis_H37Rv.RAST.CDS.3150, Mycobacterium_tuberculosis_H37Rv.RAST.CDS.3936, Mycobacterium_tuberculosis_H37Rv.RAST.CDS.3937

Subsystem: Terpenoid backbone biosynthesis